Pantothenate and coa biosynthesis in Saccharomyces cerevisiae S288C
Subsystem of The Consensus Genome-Scale Metabolic Model of Yeast (hongzhonglu/digital_cell_course), a genome-scale metabolic model of Saccharomyces cerevisiae S288C. It holds 10 reactions and 10 genes.

reaction | equation | compartment | EC | gene rule | PMID
2-dehydropantoate 2-reductase | 2-dehydropantoate + H+ + NADPH => (R)-pantoate + NADP(+) | cytoplasm | 1.1.1.169 | PAN5 | -
pantothenate synthase | (R)-pantoate + ATP + beta-alanine => (R)-pantothenate + AMP + diphosphate + H+ | cytoplasm | 6.3.2.1 | PAN6 | -
pantothenate kinase | (R)-pantothenate + ATP => (R)-4'-phosphopantothenic acid + ADP + H+ | cytoplasm | 2.7.1.33 | CAB1 | -
phosphopantothenate-cysteine ligase | (R)-4'-phosphopantothenic acid + CTP + L-cysteine => CMP + diphosphate + H+ + N-[(R)-4-phosphonopantothenoyl]-L-cysteine | cytoplasm | 6.3.2.5 | CAB2 | -
phosphopantothenoylcysteine decarboxylase | H+ + N-[(R)-4-phosphonopantothenoyl]-L-cysteine => CO2 + pantetheine 4'-phosphate | cytoplasm | 4.1.1.36 | CAB3 and SIS2 and VHS3 | -
pantetheine-phosphate adenylyltransferase | ATP + H+ + pantetheine 4'-phosphate => 3'-dephospho-CoA + diphosphate | cytoplasm | 2.7.7.3 | CAB4 | 19266201
dephospho-CoA kinase | 3'-dephospho-CoA + ATP => ADP + CoA + H+ | cytoplasm | - | CAB5 | -
3-methyl-2-oxobutanoate hydroxymethyltransferase | 3-methyl-2-oxobutanoate + 5,10-methylenetetrahydrofolate + H2O => 2-dehydropantoate + THF | mitochondrion | 2.1.2.11 | ECM31 | -
panthetheine-phosphate adenylyltransferase | ATP + H+ + pantetheine 4'-phosphate => 3'-dephospho-CoA + diphosphate | mitochondrion | - | - | -
dephospho-CoA kinase | 3'-dephospho-CoA + ATP => ADP + CoA + H+ | mitochondrion | 2.7.1.24 | CAB5 | -